Glycolysis and Gluconeogenesis in Nitrosomonas europaea ATCC 19718
Subsystem of Nitrosomonas_europaea_ATCC_19718_SEED_model (yw595/SEED), a genome-scale metabolic model of Nitrosomonas europaea ATCC 19718. It holds 6 reactions and 6 genes.

1. 2-Phospho-D-glycerate 2,3-phosphomutase, EC 5.4.2.4
   2-Phospho-D-glycerate <=> 3-Phosphoglycerate  (cytosol)
   Genes: (peg.1709) or (peg.171)

2. ATP:3-phospho-D-glycerate 1-phosphotransferase, EC 2.7.2.3
   ATP + H+ + 3-Phosphoglycerate <=> ADP + 1,3-Bisphospho-D-glycerate  (cytosol)
   Genes: peg.312

3. D-Glyceraldehyde-3-phosphate:NAD+ oxidoreductase(phosphorylating), EC 1.2.1.13
   NAD + Phosphate + Glyceraldehyde3-phosphate <=> NADH + 1,3-Bisphospho-D-glycerate  (cytosol)
   Genes: peg.313

4. D-Glyceraldehyde-3-phosphate:NADP+ oxidoreductase(phosphorylating), EC 1.2.1.12
   NADPH + 1,3-Bisphospho-D-glycerate => NADP + Phosphate + Glyceraldehyde3-phosphate  (cytosol)
   Genes: peg.313

5. 2-Phospho-D-glycerate hydro-lyase, EC 4.2.1.11
   2-Phospho-D-glycerate <=> H2O + Phosphoenolpyruvate  (cytosol)
   Genes: peg.1012

6. D-Fructose-1,6-bisphosphate 1-phosphohydrolase, EC 3.1.3.11
   H2O + D-fructose-1,6-bisphosphate => Phosphate + H+ + D-fructose-6-phosphate  (cytosol)
   Genes: peg.505